lotaustralin biosynthesis in an organism or community that the file does not name
Subsystem of metaCyc (sthiele/pyasp), a genome-scale metabolic model of an organism or community that the file does not name. It holds 7 reactions.
The model file names no subsystems; reactions are grouped by the subsystem or pathway that their identifiers have in BiGG, VMH, KEGG or MetaCyc, so a group may be only a fragment of its pathway.

reaction | equation | compartment | EC | gene rule | PMID
RXN-9639: L-isoleucine,NADPH:oxygen oxidoreductase (N-hydroxylating) | H+: H + N,N-dihydroxy-L-isoleucine: C6H12NO4 <-> (E)-2-methylbutanal oxime: C5H11NO + CO2: CO2 + H2O: H2O | CCO-CYTOSOL | - | - | -
RXN-9640: 2-methylbutanal oxime cis-trans isomerase | (E)-2-methylbutanal oxime: C5H11NO <-> (Z)-2-methylbutanal oxime: C5H11NO | CCO-CYTOSOL | - | - | -
RXN-9641 | (Z)-2-methylbutanal oxime: C5H11NO + NADP+: C21H25N7O17P3 + H2O: H2O <-> 3 H+: H + 2-methylbutyronitrile: C5H9N + NADPH: C21H26N7O17P3 + oxygen: O2 | CCO-CYTOSOL | - | - | -
RXN-9642 | H+: H + 2-methylbutyronitrile: C5H9N + NADPH: C21H26N7O17P3 + oxygen: O2 <-> 2-hydroxy-2-methylbutyronitrile: C5H9NO + H2O: H2O + NADP+: C21H25N7O17P3 | CCO-CYTOSOL | - | - | -
RXN-9643 | UDP-D-glucose: C15H24N2O17P2 + 2-hydroxy-2-methylbutyronitrile: C5H9NO <-> H+: H + lotaustralin: C11H19NO6 + UDP: C9H11N2O12P2 | CCO-CYTOSOL | - | - | -
RXN-9638: CYP79D3 | H+: H + N-hydroxy-L-isoleucine: C6H12NO3 + NADPH: C21H26N7O17P3 + oxygen: O2 <-> N,N-dihydroxy-L-isoleucine: C6H12NO4 + NADP+: C21H25N7O17P3 + H2O: H2O | CCO-CYTOSOL | - | - | -
RXN-9636: CYP79D3 | L-isoleucine: C6H13NO2 + NADPH: C21H26N7O17P3 + oxygen: O2 <-> N-hydroxy-L-isoleucine: C6H12NO3 + NADP+: C21H25N7O17P3 + H2O: H2O | CCO-CYTOSOL | - | - | -